AGORA2 Staphylococcus epidermidis NIHLM053: Folate metabolism
Organism: Staphylococcus epidermidis NIHLM053
29 reactions and 30 genes.

1. 4-amino-4-deoxychorismate synthase, EC 2.6.1.85
   chorismate + L-glutamine => 4-amino-4-deoxychorismate + L-glutamate  (cytosol)
   Genes: 979206.3.772_21.peg or 979206.3.773_22.peg
   MetaNetX MNXR30623

2. 4-aminobenzoate synthase, EC 4.1.3.38
   4-amino-4-deoxychorismate => 4-Aminobenzoate + H+ + Pyruvate  (cytosol)
   Genes: 979206.3.774.peg
   MetaNetX MNXR467

3. dihydropteroate synthase, EC 2.5.1.15
   2-Amino-4-hydroxy-6-hydroxymethyl-7,8-dihydropteridine + 4-Aminobenzoate => Dihydropteroate + H2O  (cytosol)
   Genes: (WP_002475379.1 or HMPREF9988_RS04975) or WP_002496853.1
   MetaNetX MNXR1587

4. dihydrofolate synthase, EC 6.3.2.12
   ATP + Dihydropteroate + L-glutamate => ADP + 7,8-Dihydrofolate + H+ + phosphate  (cytosol)
   Genes: 979206.3.78_11_19.peg
   MetaNetX MNXR32670

5. dihydrofolate reductase, EC 1.5.1.3
   7,8-Dihydrofolate + NADP+ <=> Folate + NADPH  (cytosol)
   Genes: HMPREF9988_RS06330 or HMPREF9988_RS11790
   MetaNetX MNXR2269

6. Dihydrofolate Reductase, EC 1.5.1.3
   7,8-Dihydrofolate + H+ + NADPH <=> NADP+ + 5,6,7,8-Tetrahydrofolate  (cytosol)
   Genes: 979206.3.1240_12.peg or 979206.3.2328_12.peg
   Rhea 15012; KEGG R00939; MetaNetX MNXR97401

7. 5-Formyltetrahydrofolate:L-glutamate N-formiminotransferase
   5-formyltetrahydrofolate(2-) + L-glutamate <=> H+ + N-Formyl-L-glutamate + 5,6,7,8-Tetrahydrofolate  (cytosol)
   Genes: HMPREF9988_RS00640 or WP_002446256.1

8. TetrahydrofolateL-glutamate gamma-ligase (ADP-forming), EC 6.3.2.17
   ATP + L-glutamate + 5,6,7,8-Tetrahydrofolate => ADP + H+ + phosphate + Tetrahydrofolyl-[Glu](2)  (cytosol)
   Genes: 979206.3.78_11_19.peg
   MetaNetX MNXR82872

9. Formate-Tetrahydrofolate Ligase, EC 6.3.2.17
   ATP + Formate + 5,6,7,8-Tetrahydrofolate => 10-Formyltetrahydrofolate + ADP + phosphate  (cytosol)
   Genes: HMPREF9988_RS07835 or WP_002457834.1
   MetaNetX MNXR2319

10. Folylpolyglutamate Synthetase (10Fthf), EC 6.3.2.17
   10-Formyltetrahydrofolate + ATP + 4 L-glutamate => 10-formyltetrahydrofolate-[Glu](5) + ADP + 3 H2O + H+ + phosphate  (cytosol)
   Genes: HMPREF9988_RS00520 and HMPREF9988_RS00520
   MetaNetX MNXR81305

11. Methenyltetrahydrofolate Cyclohydrolase, EC 3.5.4.9
   H2O + 5,10-Methenyltetrahydrofolate <=> 10-Formyltetrahydrofolate + H+  (cytosol)
   Genes: (HMPREF9988_RS07835 or WP_002457834.1) or (HMPREF9988_RS05210 and HMPREF9988_RS05210)
   Rhea 23703; KEGG R01655; MetaNetX MNXR101748

12. Glutamate formiminotransferase (EC 2.1.2.5) @ Glutamate formyltransferase
   5-Formiminotetrahydrofolate + L-glutamate <=> N-Formimidoyl-L-glutamate + H+ + 5,6,7,8-Tetrahydrofolate  (cytosol)
   Genes: HMPREF9988_RS00640 or WP_002446256.1
   MetaNetX MNXR32839

13. Glycine Cleavage System, EC 2.1.2.10
   Glycine + NAD+ + 5,6,7,8-Tetrahydrofolate => CO2 + 5,10-Methylenetetrahydrofolate + NADH + Ammonium  (cytosol)
   Genes: HMPREF9988_RS05255 or WP_002496506.1
   MetaNetX MNXR83036

14. methylenetetrahydrofolate reductase NADPH2, EC 1.5.1.20
   5-Methyltetrahydrofolate + NADP+ <=> 2 H+ + 5,10-Methylenetetrahydrofolate + NADPH  (cytosol)
   Genes: HMPREF9988_RS08415
   MetaNetX MNXR3645

15. Methylenetetrahydrofolate Dehydrogenase (NADP), EC 1.5.1.5
   5,10-Methylenetetrahydrofolate + NADP+ <=> 5,10-Methenyltetrahydrofolate + NADPH  (cytosol)
   Genes: HMPREF9988_RS05210 and HMPREF9988_RS05210
   Rhea 22815; KEGG R01220; MetaNetX MNXR101749

16. aminomethyltransferase
   5-formyltetrahydrofolate(2-) + H+ <=> H2O + 5,10-Methenyltetrahydrofolate  (cytosol)
   Genes: HMPREF9988_RS05255 or WP_002496506.1
   MetaNetX MNXR2272

17. rxn03005
   N2-Formyl-N1-(5-phospho-D-ribosyl)glycinamide + 2 H+ + 5,6,7,8-Tetrahydrofolate <=> N1-(5-Phospho-D-ribosyl)glycinamide + H2O + 5,10-Methenyltetrahydrofolate  (cytosol)
   Genes: WP_002496506.1 or HMPREF9988_RS05255

18. dihydropteroate synthase, EC 2.5.1.15
   2-Amino-4-hydroxy-6-hydroxymethyl-7,8-dihydropteridine diphosphate + 4-Aminobenzoate => Dihydropteroate + Diphosphate  (cytosol)
   Genes: 979206.3.974.peg
   MetaNetX MNXR69004

19. alkaline phosphatase (Dihydroneopterin), EC 3.1.3.1
   7,8-dihydroneopterin 3-triphosphate(4-) + 3 H2O => Dihydroneopterin + 2 H+ + 3 phosphate  (cytosol)
   Genes: WP_002496676.1 or WP_002447122.1 or HMPREF9988_RS07285
   MetaNetX MNXR603

20. dihydroneopterin aldolase, EC 4.1.2.25
   Dihydroneopterin => 2-Amino-4-hydroxy-6-hydroxymethyl-7,8-dihydropteridine + glycolaldehyde  (cytosol)
   Genes: 979206.3.973_7.peg
   MetaNetX MNXR1567

21. 2-amino-4-hydroxy-6-hydroxymethyldihydropteridine diphosphokinase, EC 2.7.6.3
   2-Amino-4-hydroxy-6-hydroxymethyl-7,8-dihydropteridine + ATP => 2-Amino-4-hydroxy-6-hydroxymethyl-7,8-dihydropteridine diphosphate + AMP + H+  (cytosol)
   Genes: 979206.3.972.peg
   MetaNetX MNXR55638

22. Meso-diaminopimelate D-dehydrogenase, EC 1.4.1.16
   meso-2,6-Diaminoheptanedioate + H2O + NADP+ <=> H+ + L-2-Amino-6-oxopimelate + NADPH + Ammonium  (cytosol)
   Genes: 979206.3.2286.peg
   MetaNetX MNXR93769

23. Dihydroneopterin triphosphate pyrophosphatase, EC 3.6.1.-
   7,8-dihydroneopterin 3-triphosphate(4-) + H2O => Dihydroneopterin monophosphate + H+ + Diphosphate  (cytosol)
   MetaNetX MNXR1717

24. Dihydroneopterin monophosphate dephosphorylase, EC 3.6.1.-
   Dihydroneopterin monophosphate + H2O => Dihydroneopterin + phosphate  (cytosol)
   MetaNetX MNXR1716

25. 5-Formethyltetrahydrofolate Cyclo-Ligase, EC 6.3.3.2
   5-formyltetrahydrofolate(2-) + ATP => ADP + 5,10-Methenyltetrahydrofolate + phosphate  (cytosol)
   Genes: WP_002446539.1 or HMPREF9988_RS04550
   Rhea 10491; KEGG R02301; MetaNetX MNXR99668

26. GTP 7, 8-8, 9-Dihydrolase, EC 3.5.4.16
   GTP + H2O => Formamidopyrimidine nucleoside triphosphate  (cytosol)
   Genes: HMPREF9988_RS02120
   MetaNetX MNXR2834

27. Formamidopyrimidine Nucleoside Triphosphate 7, 8-8, 9-Dihydrolase, EC 3.5.4.16
   Formamidopyrimidine nucleoside triphosphate + H2O => 2,5-Diaminopyrimidine nucleoside triphosphate + Formate + H+  (cytosol)
   Genes: HMPREF9988_RS02120
   MetaNetX MNXR85297

28. GTP 7, 8-8, 9-Dihydrolase, EC 3.5.4.16
   2,5-Diaminopyrimidine nucleoside triphosphate => 2,5-Diamino-6-(5-triphosphoryl-3,4-trihydroxy-2-oxopentyl)- amino-4-oxopyrimidine  (cytosol)
   Genes: HMPREF9988_RS02120
   MetaNetX MNXR74388

29. 2-Amino-4-Hydroxy-6- (Erythro-1, 2, 3-Trihydroxypropyl) Dihydropteridine Triphosphate 7, 8-8, 9-Dihydrolase, EC 3.5.4.16
   7,8-dihydroneopterin 3-triphosphate(4-) + H2O => 2,5-Diamino-6-(5-triphosphoryl-3,4-trihydroxy-2-oxopentyl)- amino-4-oxopyrimidine  (cytosol)
   Genes: HMPREF9988_RS02120
   MetaNetX MNXR74304

Genes: HMPREF9988_RS00640, WP_002446256.1, 979206.3.774.peg, 979206.3.772_21.peg, 979206.3.773_22.peg, WP_002496676.1, WP_002447122.1, HMPREF9988_RS07285, 979206.3.2286.peg, HMPREF9988_RS06330, HMPREF9988_RS11790, 979206.3.1240_12.peg, 979206.3.2328_12.peg, 979206.3.78_11_19.peg, 979206.3.973_7.peg, WP_002475379.1, HMPREF9988_RS04975, WP_002496853.1, 979206.3.974.peg, HMPREF9988_RS05255, WP_002496506.1, HMPREF9988_RS00520, WP_002446539.1, HMPREF9988_RS04550, HMPREF9988_RS07835, WP_002457834.1, 979206.3.972.peg, HMPREF9988_RS08415, HMPREF9988_RS05210, HMPREF9988_RS02120